One subsystem of Enterococcus faecium 504 (maitevs/proyecto_redes), a genome-scale metabolic model of Enterococcus faecium 504: 10 reactions and 12 genes.
The model file names no subsystems; reactions are grouped by the subsystem or pathway that their identifiers have in BiGG, VMH, KEGG or MetaCyc, so a group may be only a fragment of its pathway.

- L-arabinitol + NADP+ ⇌ L-arabinose + H+ + NADPH in the cytosol. L-arabinitol:NADP oxidoreductase, encoded by HMPREF1347_RS15215.
- L-Ribulose 5-phosphate ⇌ L-Xylulose 5-phosphate in the cytosol. L-ribulose-5-phosphate 3-epimerase, encoded by 1134805_3_2304_38_peg.
- L-Xylulose 1-phosphate → Dihydroxyacetone phosphate + Glycolaldehyde in the cytosol. Rhamnulose-1-phosphate aldolase (xylulose-1-phosphate), encoded by HMPREF1347_RS15945.
- Gamma-D-galactonolactone + H2O ⇌ D-Galactonate + H+ in the cytosol. D-Galactono-1,4-lactone hydroxyacylhydrolase, encoded by WP_002400912.1.
- D-Arabinonate ⇌ 2-Dehydro-3-deoxy-D-xylonate + H2O in the cytosol. D-Arabinonate hydro-lyase, encoded by WP_002326427.1.
- ATP-energy + D-Galacturonate ⇌ ADP + D-Galacturonate 1-phosphate + H+ in the cytosol. ATP:D-galacturonate 1-phosphotransferase, encoded by WP_002376988.1.
- Undecaprenyl phosphate + UDP-D-galactose(2-) ⇌ Alpha-D-galactosyl-diphosphoundecaprenol + UMP in the cytosol. UDP galactose:undecaprenyl-phosphate galactose phosphotransferase, encoded by HMPREF1347_RS13780 or HMPREF1347_RS12830.
- phosphate + GDP-L-galactose ⇌ D-galactopyranose 1-phosphate + GDP + H+ in the cytosol. GDP-L-galactose phosphorylase, encoded by WP_002319402.1.
- UDPglucose ⇌ H2O + UDP-4-dehydro-6-deoxy-D-glucose in the cytosol. UDP-glucose 4,6-hydro-lyase (UDP-4-dehydro-6-deoxy-D-glucose-forming), encoded by WP_002327896.1 or HMPREF1347_RS09945.
- UDP-L-arabinose ⇌ UDP-alpha-D-xylose(2-) in the cytosol. UDP-L-arabinose 4-epimerase, encoded by E6A31_RS06845 [WP_002287767_1].

Genes: HMPREF1347_RS15215, 1134805_3_2304_38_peg, HMPREF1347_RS15945, WP_002400912.1, WP_002326427.1, WP_002376988.1, HMPREF1347_RS13780, HMPREF1347_RS12830, WP_002319402.1, WP_002327896.1, HMPREF1347_RS09945, E6A31_RS06845

Subsystem: Pentose and glucuronate interconversions